A KEGG organism pathway
Organism: Melaminivora jejuensis (Prokaryotes > Bacteria > Betaproteobacteria > Melaminivora) (part 7 of 7)
Derived from the reference map by orthology, which does not show that the pathway is active here.

Further reactions:
  3-Hydroxypimeloyl-CoA <=> 3-Oxopimeloyl-CoA. 3-Hydroxypimeloyl-CoA + NAD+ <=> 3-Oxopimeloyl-CoA + NADH + H+ (R05305, EC 1.1.1.35). Catalysed by 3-hydroxyacyl-CoA dehydrogenase / enoyl-CoA hydratase / 3-hydroxybutyryl-CoA epimerase: LVC68_04915; 3-hydroxyacyl-CoA dehydrogenase: LVC68_02860, LVC68_06415, LVC68_14190.
  3-Oxopimeloyl-CoA <=> Glutaryl-CoA. 3-Oxopimeloyl-CoA + CoA <=> Glutaryl-CoA + Acetyl-CoA (R05586, EC 2.3.1.16). Catalysed by acetyl-CoA acyltransferase: LVC68_14180.
  Biotin <=> Biotinyl-5'-AMP. ATP + Biotin <=> Diphosphate + Biotinyl-5'-AMP (R01074, EC 6.3.4.15). Catalysed by BirA family transcriptional regulator, biotin operon repressor / biotin---[acetyl-CoA-carboxylase] ligase: LVC68_16165.
  Biotinyl-5'-AMP <=> Holo-[carboxylase]. Biotinyl-5'-AMP + Apo-[carboxylase] <=> AMP + Holo-[carboxylase] (R05145, EC 6.3.4.15). Catalysed by BirA family transcriptional regulator, biotin operon repressor / biotin---[acetyl-CoA-carboxylase] ligase: LVC68_16165.
  HCO3- <=> CO2. HCO3- + H+ <=> CO2 + H2O (R10092, EC 4.2.1.1). Catalysed by carbonic anhydrase: LVC68_02095, LVC68_09210, can (LVC68_14765).
  Tetrahydrobiopterin <=> 4a-Hydroxytetrahydrobiopterin. L-Phenylalanine + Tetrahydrobiopterin + Oxygen <=> L-Tyrosine + 4a-Hydroxytetrahydrobiopterin (R07211, EC 1.14.16.1). Catalysed by phenylalanine-4-hydroxylase: phhA.
  4a-Hydroxytetrahydrobiopterin <=> Dihydrobiopterin. 4a-Hydroxytetrahydrobiopterin <=> Dihydrobiopterin + H2O (R04734, EC 4.2.1.96). Catalysed by 4a-hydroxytetrahydrobiopterin dehydratase: LVC68_05610.
  Tetrahydrobiopterin <=> 7,8-Dihydrobiopterin. Tetrahydrobiopterin + NADP+ <=> 7,8-Dihydrobiopterin + NADPH + H+ (R11765, EC 1.5.1.3). Catalysed by dihydrofolate reductase: LVC68_10665.
  O-Acetyl-L-serine <=> S-Sulfo-L-cysteine. O-Acetyl-L-serine + Thiosulfate <=> S-Sulfo-L-cysteine + Acetate (R03132, EC 2.5.1.144). Catalysed by S-sulfo-L-cysteine synthase (O-acetyl-L-serine-dependent): cysM (LVC68_12560).
  Reduced FMN <=> Prenylated FMNH2. Dimethylallyl phosphate + Reduced FMN <=> Prenylated FMNH2 + Orthophosphate (R11225, EC 2.5.1.129). Catalysed by flavin prenyltransferase: LVC68_11620.
  S-(Hydroxymethyl)glutathione <=> S-Formylglutathione. S-(Hydroxymethyl)glutathione + NAD+ <=> S-Formylglutathione + NADH + H+ (R06983, EC 1.1.1.284). Catalysed by S-(hydroxymethyl)glutathione dehydrogenase / alcohol dehydrogenase: LVC68_06245.
  S-Formylglutathione <=> Formate. S-Formylglutathione + H2O <=> Formate + Glutathione (R00527, EC 3.1.2.12). Catalysed by S-formylglutathione hydrolase: fghA (LVC68_06240).
  Molybdoenzyme molybdenum cofactor <=> Guanylyl molybdenum cofactor. Molybdoenzyme molybdenum cofactor + GTP <=> Guanylyl molybdenum cofactor + Diphosphate (R11581, EC 2.7.7.77). Catalysed by molybdenum cofactor guanylyltransferase: mobA (LVC68_07090).
  5-Oxoproline <=> L-Glutamate. ATP + 5-Oxoproline + 2 H2O <=> ADP + Orthophosphate + L-Glutamate (R00251, EC 3.5.2.9). Catalysed by 5-oxoprolinase (ATP-hydrolysing) subunit A: LVC68_04725.
  Propanoate <=> Propanoyl-CoA. ATP + Propanoate + CoA <=> AMP + Diphosphate + Propanoyl-CoA (R00925, EC 6.2.1.1, 6.2.1.17). Catalysed by acetyl-CoA synthetase: LVC68_07545, acs; propionyl-CoA synthetase: LVC68_09345.
  Propanoate <=> Propanoyl phosphate. ATP + Propanoate <=> ADP + Propanoyl phosphate (R01353, EC 2.7.2.1). Catalysed by acetate kinase: LVC68_02345.
  myo-Inositol 4-phosphate <=> myo-Inositol. myo-Inositol 4-phosphate + H2O <=> myo-Inositol + Orthophosphate (R01186, EC 3.1.3.25). Catalysed by myo-inositol-1(or 4)-monophosphatase: LVC68_12440.
  4-Aminobutyraldehyde <=> 4-Aminobutanoate. 4-Aminobutyraldehyde + NADP+ + H2O <=> 4-Aminobutanoate + NADPH + H+ (R01986, EC 1.2.1.3). Catalysed by aldehyde dehydrogenase (NAD+): LVC68_07075.
  4-Aminobutyraldehyde <=> 4-Aminobutanoate. 4-Aminobutyraldehyde + NAD+ + H2O <=> 4-Aminobutanoate + NADH + H+ (R02549, EC 1.2.1.3). Catalysed by aldehyde dehydrogenase (NAD+): LVC68_07075.
  3,4-Dihydroxymandelaldehyde <=> 3,4-Dihydroxyphenylethyleneglycol. 3,4-Dihydroxyphenylethyleneglycol + NAD+ <=> 3,4-Dihydroxymandelaldehyde + NADH + H+ (R04880, EC 1.1.1.1). Catalysed by S-(hydroxymethyl)glutathione dehydrogenase / alcohol dehydrogenase: LVC68_06245; alcohol dehydrogenase, propanol-preferring: LVC68_08075.
  Creatinine <=> Creatine. Creatinine + H2O <=> Creatine (R01884, EC 3.5.2.10). Catalysed by creatinine amidohydrolase: LVC68_15200.
  L-Glutamate 5-semialdehyde <=> L-Glutamate. L-Glutamate 5-semialdehyde + NAD+ + H2O <=> L-Glutamate + NADH + H+ (R00245, EC 1.2.1.88). Catalysed by RHH-type transcriptional regulator, proline utilization regulon repressor / proline dehydrogenase / delta 1-pyrroline-5-carboxylate dehydrogenase: putA.
  sn-Glycerol 3-phosphate <=> Glycerone phosphate. sn-Glycerol 3-phosphate + NAD+ <=> Glycerone phosphate + NADH + H+ (R00842, EC 1.1.1.94). Catalysed by glycerol-3-phosphate dehydrogenase (NAD(P)+): LVC68_03665.
  sn-Glycerol 3-phosphate <=> Glycerone phosphate. sn-Glycerol 3-phosphate + NADP+ <=> Glycerone phosphate + NADPH + H+ (R00844, EC 1.1.1.94). Catalysed by glycerol-3-phosphate dehydrogenase (NAD(P)+): LVC68_03665.
  sn-Glycerol 3-phosphate <=> Glycerol. ATP + Glycerol <=> ADP + sn-Glycerol 3-phosphate (R00847, EC 2.7.1.30). Catalysed by glycerol kinase: glpK (LVC68_01835).
  sn-Glycerol 3-phosphate <=> Glycerone phosphate. sn-Glycerol 3-phosphate + FAD <=> Glycerone phosphate + FADH2 (R00848, EC 1.1.5.3). Catalysed by glycerol-3-phosphate dehydrogenase: LVC68_01840.
  sn-Glycerol 3-phosphate <=> 1-Acyl-sn-glycerol 3-phosphate. Acyl phosphate + sn-Glycerol 3-phosphate <=> 1-Acyl-sn-glycerol 3-phosphate + Orthophosphate (R12241, EC 2.3.1.275). Catalysed by acyl phosphate:glycerol-3-phosphate acyltransferase: plsY (LVC68_08185).
  1-Organyl-2-lyso-sn-glycero-3-phosphocholine <=> 1-Radyl-2-acyl-sn-glycero-3-phosphocholine. 1-Radyl-2-acyl-sn-glycero-3-phosphocholine + H2O <=> 1-Organyl-2-lyso-sn-glycero-3-phosphocholine + Carboxylate (R07387, EC 3.1.1.4). Catalysed by phospholipase A1/A2: LVC68_15255.
  1,2-Diacyl-sn-glycerol <=> Phosphatidate. ATP + 1,2-Diacyl-sn-glycerol <=> ADP + Phosphatidate (R02240, EC 2.7.1.107). Catalysed by diacylglycerol kinase (ATP): LVC68_07105.
  CDP-diacylglycerol <=> Phosphatidylglycerophosphate. CDP-diacylglycerol + sn-Glycerol 3-phosphate <=> CMP + Phosphatidylglycerophosphate (R01801, EC 2.7.8.5). Catalysed by CDP-diacylglycerol---glycerol-3-phosphate 3-phosphatidyltransferase: pgsA (LVC68_07455).
  Phosphatidylglycerophosphate <=> Phosphatidylglycerol. Phosphatidylglycerophosphate + H2O <=> Phosphatidylglycerol + Orthophosphate (R02029, EC 3.1.3.27). Catalysed by phosphatidylglycerophosphatase A: LVC68_01680.
  CDP-diacylglycerol + Phosphatidylglycerol <=> Cardiolipin. Phosphatidylglycerol + CDP-diacylglycerol <=> Cardiolipin + CMP (R02030, EC 2.7.8.41). Catalysed by cardiolipin synthase (CMP-forming): pgsA.
  Cardiolipin <=> Phosphatidylglycerol. 2 Phosphatidylglycerol <=> Cardiolipin + Glycerol (R07390, EC 2.7.8.-). Catalysed by cardiolipin synthase A/B: clsB (LVC68_02925), LVC68_03405, clsB (LVC68_04245).
  Cardiolipin <=> Phosphatidylglycerol. Phosphatidylglycerol + Phosphatidylethanolamine <=> Cardiolipin + Ethanolamine (R11062, EC 2.7.8.-). Catalysed by cardiolipin synthase C: LVC68_11420.
  D-Glucose 6-phosphate <=> D-Glucose. ATP + D-Glucose <=> ADP + D-Glucose 6-phosphate (R00299, EC 2.7.1.2). Catalysed by glucokinase: LVC68_02520.
  D-Glucose 6-phosphate <=> D-Fructose 6-phosphate (R00771, EC 5.3.1.9). Catalysed by glucose-6-phosphate isomerase: pgi.
  Glutathione <=> Cys-Gly. Glutathione + H2O <=> Cys-Gly + L-Glutamate (R00494, EC 3.4.19.13). Catalysed by gamma-glutamyltranspeptidase / glutathione hydrolase: ggt (LVC68_12835).
  Cys-Gly <=> Glycine + L-Cysteine. Cys-Gly + H2O <=> L-Cysteine + Glycine (R00899, EC 3.4.11.1, 3.4.11.2). Catalysed by leucyl aminopeptidase: LVC68_07685; aminopeptidase N: pepN (LVC68_08130).
  Glutathione <=> (5-L-Glutamyl)-L-amino acid. Glutathione + L-Amino acid <=> Cys-Gly + (5-L-Glutamyl)-L-amino acid (R01262, EC 2.3.2.2). Catalysed by gamma-glutamyltranspeptidase / glutathione hydrolase: ggt.
  Glutathione <=> R-S-Glutathione. RX + Glutathione <=> Halide + R-S-Glutathione (R03522, EC 2.5.1.18). Catalysed by glutathione S-transferase: gstA (LVC68_00210), LVC68_01105, LVC68_02555.
  R-S-Glutathione <=> R-S-Cysteinylglycine. R-S-Glutathione + H2O <=> R-S-Cysteinylglycine + L-Glutamate (R03916, EC 2.3.2.2). Catalysed by gamma-glutamyltranspeptidase / glutathione hydrolase: ggt.
  R-S-Cysteinylglycine <=> S-Substituted L-cysteine. R-S-Cysteinylglycine + H2O <=> S-Substituted L-cysteine + Glycine (R04951, EC 3.4.11.1, 3.4.11.2). Catalysed by leucyl aminopeptidase: LVC68_07685; aminopeptidase N: pepN.
  Glutathione <=> 5-Oxoproline + Cys-Gly. Glutathione <=> Cys-Gly + 5-Oxoproline (R11861, EC 4.3.2.7). Catalysed by glutathione-specific gamma-glutamylcyclotransferase: LVC68_09285.
  Glutathione disulfide <=> Glutathione. 2 Glutathione + ROOH <=> Glutathione disulfide + H2O + ROH (R12578, EC 1.11.1.27). Catalysed by glutaredoxin/glutathione-dependent peroxiredoxin: LVC68_01315.
  Tetrathionate <=> Thiosulfate. Tetrathionate + 2 e- <=> 2 Thiosulfate (R10150). Catalysed by tetrathionate reductase subunit A: ttrA (LVC68_09930); tetrathionate reductase subunit B: LVC68_09920; tetrathionate reductase subunit C: nrfD (LVC68_09925).
  Nitroalkane <=> Nitrite. Ethylnitronate + Oxygen + Reduced FMN <=> Acetaldehyde + Nitrite + FMN + H2O (R00025, EC 1.13.12.16). Catalysed by nitronate monooxygenase: LVC68_00880, LVC68_06230, LVC68_15160.
  Peptide <=> L-Proline. Peptide + H2O <=> L-Proline + Peptide (R00135, EC 3.4.11.5). Catalysed by proline iminopeptidase: LVC68_02695.
  (R)-Malate <=> Pyruvate. (R)-Malate + NAD+ <=> Pyruvate + CO2 + NADH + H+ (R00215, EC 1.1.1.83). Catalysed by tartrate dehydrogenase/decarboxylase / D-malate dehydrogenase: LVC68_06105.
  4-Hydroxy-2-oxoglutarate <=> Glyoxylate. 4-Hydroxy-2-oxoglutarate <=> Pyruvate + Glyoxylate (R00470, EC 4.1.3.42). Catalysed by 2-dehydro-3-deoxyphosphogluconate aldolase / (4S)-4-hydroxy-2-oxoglutarate aldolase: eda.
  L-Asparagine <=> L-Aspartate. L-Asparagine + H2O <=> L-Aspartate + Ammonia (R00485, EC 3.5.1.1). Catalysed by L-asparaginase: LVC68_10385.
  ITP <=> IMP. ITP + H2O <=> IMP + Diphosphate (R00720, EC 3.6.1.66). Catalysed by XTP/dITP diphosphohydrolase: rdgB.
  ITP <=> IDP. ATP + IDP <=> ADP + ITP (R00722, EC 2.7.4.6). Catalysed by nucleoside-diphosphate kinase: ndk.
  Ethanol <=> Acetaldehyde. Ethanol + NAD+ <=> Acetaldehyde + NADH + H+ (R00754, EC 1.1.1.1). Catalysed by S-(hydroxymethyl)glutathione dehydrogenase / alcohol dehydrogenase: LVC68_06245; alcohol dehydrogenase, propanol-preferring: LVC68_08075.
  Butanal <=> Butanoyl-CoA. Butanal + CoA + NAD+ <=> Butanoyl-CoA + NADH + H+ (R01172, EC 1.2.1.10, 1.2.1.87). Catalysed by acetaldehyde/propanal dehydrogenase: LVC68_01010.
  O-Acetyl-L-homoserine <=> L-Homocysteine. O-Acetyl-L-homoserine + Hydrogen sulfide <=> L-Homocysteine + Acetate (R01287, EC 2.5.1.49). Catalysed by O-acetylhomoserine (thiol)-lyase: LVC68_10255, LVC68_12215.
  Acyl-[acyl-carrier protein] <=> trans-2,3-Dehydroacyl-[acyl-carrier protein]. Acyl-[acyl-carrier protein] + NADP+ <=> trans-2,3-Dehydroacyl-[acyl-carrier protein] + NADPH + H+ (R01404, EC 1.3.1.10). Catalysed by enoyl-[acyl-carrier protein] reductase I: fabI.
  Cob(I)alamin <=> Cobamide coenzyme. ATP + Cob(I)alamin <=> Triphosphate + Cobamide coenzyme (R01492, EC 2.5.1.17). Catalysed by cob(I)alamin adenosyltransferase: LVC68_16600; cob(I)alamin adenosyltransferase: cobO.
  Deoxycytidine <=> dCMP. dCMP + H2O <=> Deoxycytidine + Orthophosphate (R01664, EC 3.1.3.5). Catalysed by 5'-nucleotidase: LVC68_13875; 5'/3'-nucleotidase: surE; 5'-nucleotidase / UDP-sugar diphosphatase: LVC68_13735.
  Pyridoxal <=> Pyridoxamine. Pyridoxamine + H2O + Oxygen <=> Pyridoxal + Ammonia + Hydrogen peroxide (R01710, EC 1.4.3.5). Catalysed by pyridoxamine 5'-phosphate oxidase: pdxH.
  Pyridoxal <=> Pyridoxine. Pyridoxine + Oxygen <=> Pyridoxal + Hydrogen peroxide (R01711, EC 1.4.3.5). Catalysed by pyridoxamine 5'-phosphate oxidase: pdxH.
  (R)-S-Lactoylglutathione <=> (R)-Lactate. (R)-S-Lactoylglutathione + H2O <=> Glutathione + (R)-Lactate (R01736, EC 3.1.2.6). Catalysed by hydroxyacylglutathione hydrolase: LVC68_01050, gloB (LVC68_07630).
  2-Keto-D-gluconic acid <=> D-Gluconic acid. D-Gluconic acid + NADP+ <=> 2-Keto-D-gluconic acid + NADPH + H+ (R01739, EC 1.1.1.215). Catalysed by glyoxylate/hydroxypyruvate/2-ketogluconate reductase: LVC68_09395.
  O-Acetyl-L-homoserine <=> L-Homoserine. Acetyl-CoA + L-Homoserine <=> CoA + O-Acetyl-L-homoserine (R01776, EC 2.3.1.31). Catalysed by homoserine O-acetyltransferase/O-succinyltransferase: LVC68_16010.
  O-Acetyl-L-homoserine <=> L-Homocysteine. O-Acetyl-L-homoserine + Thiosulfate + Thioredoxin + H+ <=> L-Homocysteine + Sulfite + Thioredoxin disulfide + Acetate (R02026). Catalysed by O-acetylhomoserine (thiol)-lyase: LVC68_10255, LVC68_12215.
  Imidazole-4-acetaldehyde <=> Imidazole-4-acetate. Imidazole-4-acetaldehyde + NAD+ + H2O <=> Imidazole-4-acetate + NADH + H+ (R04065, EC 1.2.1.3). Catalysed by aldehyde dehydrogenase (NAD+): LVC68_07075.
  Arachidonate <=> Phosphatidylcholine. Phosphatidylcholine + H2O <=> 1-Acyl-sn-glycero-3-phosphocholine + Arachidonate (R01317, EC 3.1.1.4). Catalysed by phospholipase A1/A2: LVC68_15255.
  Nicotinamide-beta-riboside <=> Nicotinamide D-ribonucleotide. Nicotinamide D-ribonucleotide + H2O <=> Nicotinamide-beta-riboside + Orthophosphate (R02323, EC 3.1.3.5). Catalysed by 5'-nucleotidase: LVC68_13875; 5'/3'-nucleotidase: surE; 5'-nucleotidase / UDP-sugar diphosphatase: LVC68_13735.
  Nicotinamide D-ribonucleotide <=> NAD+. ATP + Nicotinamide D-ribonucleotide <=> Diphosphate + NAD+ (R00137, EC 2.7.7.1). Catalysed by bifunctional NMN adenylyltransferase/nudix hydrolase: LVC68_13660.
  Nicotinamide D-ribonucleotide <=> Nicotinate D-ribonucleotide. Nicotinamide D-ribonucleotide + H2O <=> Nicotinate D-ribonucleotide + Ammonia (R02322, EC 3.5.1.42). Catalysed by nicotinamide-nucleotide amidase: LVC68_01675.
  Deoxyuridine <=> dUMP. dUMP + H2O <=> Deoxyuridine + Orthophosphate (R02102, EC 3.1.3.5). Catalysed by 5'-nucleotidase: LVC68_13875; 5'/3'-nucleotidase: surE; 5'-nucleotidase / UDP-sugar diphosphatase: LVC68_13735.
  (R)-Lactaldehyde <=> Methylglyoxal. (R)-Lactaldehyde + NAD+ <=> Methylglyoxal + NADH + H+ (R02527, EC 1.1.1.79). Catalysed by glyoxylate/hydroxypyruvate reductase: LVC68_02775.
  (R)-S-Lactoylglutathione <=> Methylglyoxal. (R)-S-Lactoylglutathione <=> Glutathione + Methylglyoxal (R02530, EC 4.4.1.5). Catalysed by lactoylglutathione lyase: gloA (LVC68_08675), LVC68_08785.
  beta-D-Fructose 6-phosphate <=> alpha-D-Glucose 6-phosphate. alpha-D-Glucose 6-phosphate <=> beta-D-Fructose 6-phosphate (R02740, EC 5.3.1.9). Catalysed by glucose-6-phosphate isomerase: pgi.
  3-Oxoacyl-[acyl-carrier protein] <=> (3R)-3-Hydroxyacyl-[acyl-carrier protein]. (3R)-3-Hydroxyacyl-[acyl-carrier protein] + NADP+ <=> 3-Oxoacyl-[acyl-carrier protein] + NADPH + H+ (R02767, EC 1.1.1.100). Catalysed by 3-oxoacyl-[acyl-carrier protein] reductase: fabG, LVC68_05305.
  (3R)-3-Hydroxyacyl-[acyl-carrier protein] <=> trans-2,3-Dehydroacyl-[acyl-carrier protein]. (3R)-3-Hydroxyacyl-[acyl-carrier protein] <=> trans-2,3-Dehydroacyl-[acyl-carrier protein] + H2O (R10208, EC 4.2.1.59). Catalysed by 3-hydroxyacyl-[acyl-carrier protein] dehydratase / trans-2-decenoyl-[acyl-carrier protein] isomerase: fabA; 3-hydroxyacyl-[acyl-carrier-protein] dehydratase: fabZ.
  UDP-N-acetylmuramoyl-L-alanine <=> UDP-N-acetylmuramoyl-L-alanyl-D-glutamate. ATP + UDP-N-acetylmuramoyl-L-alanine + D-Glutamate <=> ADP + Orthophosphate + UDP-N-acetylmuramoyl-L-alanyl-D-glutamate (R02783, EC 6.3.2.9). Catalysed by UDP-N-acetylmuramoylalanine--D-glutamate ligase: murD (LVC68_03040).
  UDP-N-acetylmuramoyl-L-alanyl-gamma-D-glutamyl-L-lysine <=> UDPMurNAc(oyl-L-Ala-D-gamma-Glu-L-Lys-D-Ala-D-Ala). ATP + UDP-N-acetylmuramoyl-L-alanyl-gamma-D-glutamyl-L-lysine + D-Alanyl-D-alanine <=> ADP + Orthophosphate + UDPMurNAc(oyl-L-Ala-D-gamma-Glu-L-Lys-D-Ala-D-Ala) (R04573, EC 6.3.2.10). Catalysed by UDP-N-acetylmuramoyl-tripeptide--D-alanyl-D-alanine ligase: LVC68_03030.
  UDPMurNAc(oyl-L-Ala-D-gamma-Glu-L-Lys-D-Ala-D-Ala) <=> MurAc(oyl-L-Ala-D-gamma-Glu-L-Lys-D-Ala-D-Ala)-diphospho-undecaprenol. UDPMurNAc(oyl-L-Ala-D-gamma-Glu-L-Lys-D-Ala-D-Ala) + di-trans,poly-cis-Undecaprenyl phosphate <=> UMP + MurAc(oyl-L-Ala-D-gamma-Glu-L-Lys-D-Ala-D-Ala)-diphospho-undecaprenol (R05629, EC 2.7.8.13). Catalysed by phospho-N-acetylmuramoyl-pentapeptide-transferase: mraY.
  MurAc(oyl-L-Ala-D-gamma-Glu-L-Lys-D-Ala-D-Ala)-diphospho-undecaprenol <=> Undecaprenyl-diphospho-N-acetylmuramoyl-(N-acetylglucosamine)-L-alanyl-gamma-D-glutamyl-L-lysyl-D-alanyl-D-alanine. MurAc(oyl-L-Ala-D-gamma-Glu-L-Lys-D-Ala-D-Ala)-diphospho-undecaprenol + UDP-N-acetyl-alpha-D-glucosamine <=> Undecaprenyl-diphospho-N-acetylmuramoyl-(N-acetylglucosamine)-L-alanyl-gamma-D-glutamyl-L-lysyl-D-alanyl-D-alanine + UDP (R05662, EC 2.4.1.227). Catalysed by UDP-N-acetylglucosamine--N-acetylmuramyl-(pentapeptide) pyrophosphoryl-undecaprenol N-acetylglucosamine transferase: murG.
  XTP <=> Xanthosine 5'-phosphate. XTP + H2O <=> Xanthosine 5'-phosphate + Diphosphate (R02720, EC 3.6.1.66). Catalysed by XTP/dITP diphosphohydrolase: rdgB.
  Pantetheine <=> Pantetheine 4'-phosphate. ATP + Pantetheine <=> ADP + Pantetheine 4'-phosphate (R02971, EC 2.7.1.33). Catalysed by type III pantothenate kinase: LVC68_14535.
  UDP-N-acetylmuramoyl-L-alanine <=> UDP-N-acetylmuramate. ATP + UDP-N-acetylmuramate + L-Alanine <=> ADP + Orthophosphate + UDP-N-acetylmuramoyl-L-alanine (R03193, EC 6.3.2.8). Catalysed by UDP-N-acetylmuramate--alanine ligase: murC (LVC68_03055).
  4-Trimethylammoniobutanal <=> 4-Trimethylammoniobutanoate. 4-Trimethylammoniobutanal + NAD+ + H2O <=> 4-Trimethylammoniobutanoate + NADH + H+ (R03283, EC 1.2.1.3). Catalysed by aldehyde dehydrogenase (NAD+): LVC68_07075.
  3'-AMP <=> Adenosine. 3'-AMP + H2O <=> Adenosine + Orthophosphate (R01562, EC 3.1.3.6). Catalysed by 5'/3'-nucleotidase: surE.
  3'-UMP <=> Uridine. 3'-UMP + H2O <=> Uridine + Orthophosphate (R01877, EC 3.1.3.6). Catalysed by 5'/3'-nucleotidase: surE.
  Cyanate <=> Carbamate. Cyanate + H+ + HCO3- <=> CO2 + Carbamate (R03546, EC 4.2.1.104). Catalysed by cyanate lyase: cynS (LVC68_04030).
  Carbamate <=> Carbamoyl phosphate. ATP + Carbamate <=> ADP + Carbamoyl phosphate (R01395, EC 6.3.5.5). Catalysed by carbamoyl-phosphate synthase large subunit: carB, LVC68_14965; carbamoyl-phosphate synthase small subunit: carA.
  L-Selenocysteine <=> L-Alanine + Hydrogen selenide. L-Selenocysteine + Reduced acceptor <=> Hydrogen selenide + L-Alanine + Acceptor (R03599, EC 4.4.1.16). Catalysed by cysteine desulfurase / selenocysteine lyase: LVC68_10130.
  Hydrogen selenide <=> Selenophosphoric acid. ATP + Hydrogen selenide + H2O <=> AMP + Selenophosphoric acid + Orthophosphate (R03595, EC 2.7.9.3). Catalysed by selenide, water dikinase: selD (LVC68_03855).
  Selenophosphoric acid <=> L-Selenocysteinyl-tRNA(Sec). L-Seryl-tRNA(Sec) + Selenophosphoric acid <=> L-Selenocysteinyl-tRNA(Sec) + Orthophosphate (R08219, EC 2.9.1.1). Catalysed by L-seryl-tRNA(Ser) seleniumtransferase: selA (LVC68_03990).
  Linoleate <=> Phosphatidylcholine. Phosphatidylcholine + H2O <=> 1-Acyl-sn-glycero-3-phosphocholine + Linoleate (R07064, EC 3.1.1.4). Catalysed by phospholipase A1/A2: LVC68_15255.
  Glutaminyl-tRNA <=> L-Glutamine. ATP + L-Glutamine + tRNA(Gln) <=> AMP + Diphosphate + Glutaminyl-tRNA (R03652, EC 6.1.1.18). Catalysed by glutaminyl-tRNA synthetase: LVC68_06525.
  Phylloquinone <=> Phylloquinol. Phylloquinone + NADH + H+ <=> Phylloquinol + NAD+ (R03816, EC 1.6.5.2). Catalysed by NAD(P)H dehydrogenase (quinone): wrbA.
  Glutaminyl-tRNA <=> L-Glutamyl-tRNA(Gln). Glutaminyl-tRNA + L-Glutamate + Orthophosphate + ADP <=> L-Glutamyl-tRNA(Gln) + L-Glutamine + ATP + H2O (R03905, EC 6.3.5.7). Catalysed by aspartyl-tRNA(Asn)/glutamyl-tRNA(Gln) amidotransferase subunit A: gatA (LVC68_01075), LVC68_02270, LVC68_04275; aspartyl-tRNA(Asn)/glutamyl-tRNA(Gln) amidotransferase subunit B: gatB (LVC68_01070); aspartyl-tRNA(Asn)/glutamyl-tRNA(Gln) amidotransferase subunit C: gatC (LVC68_01080).
  3'-CMP <=> Cytidine. 3'-CMP + H2O <=> Cytidine + Orthophosphate (R02370, EC 3.1.3.6). Catalysed by 5'/3'-nucleotidase: surE.
  3-Hydroxyisovaleryl-CoA <=> 3-Methylcrotonyl-CoA. 3-Hydroxyisovaleryl-CoA <=> 3-Methylcrotonyl-CoA + H2O (R04137, EC 4.2.1.17). Catalysed by enoyl-CoA hydratase: LVC68_03265; 3-hydroxyacyl-CoA dehydrogenase / enoyl-CoA hydratase / 3-hydroxybutyryl-CoA epimerase: LVC68_04915.
  (2S,3S)-3-Hydroxy-2-methylbutanoyl-CoA <=> 2-Methylacetoacetyl-CoA. (2S,3S)-3-Hydroxy-2-methylbutanoyl-CoA + NAD+ <=> 2-Methylacetoacetyl-CoA + NADH + H+ (R04203, EC 1.1.1.35). Catalysed by 3-hydroxyacyl-CoA dehydrogenase / enoyl-CoA hydratase / 3-hydroxybutyryl-CoA epimerase: LVC68_04915.
  (2S,3S)-3-Hydroxy-2-methylbutanoyl-CoA <=> 2-Methylbut-2-enoyl-CoA. (2S,3S)-3-Hydroxy-2-methylbutanoyl-CoA <=> 2-Methylbut-2-enoyl-CoA + H2O (R04204, EC 4.2.1.17). Catalysed by enoyl-CoA hydratase: LVC68_03265; 3-hydroxyacyl-CoA dehydrogenase / enoyl-CoA hydratase / 3-hydroxybutyryl-CoA epimerase: LVC68_04915.
  2-Methylbut-2-enoyl-CoA <=> (S)-2-Methylbutanoyl-CoA. (S)-2-Methylbutanoyl-CoA + Acceptor <=> 2-Methylbut-2-enoyl-CoA + Reduced acceptor (R03172, EC 1.3.8.1, 1.3.8.7). Catalysed by butyryl-CoA dehydrogenase: LVC68_02615; acyl-CoA dehydrogenase: LVC68_00325, LVC68_00525, LVC68_04885, LVC68_07170, LVC68_16675.
  3-(3-Hydroxyphenyl)propanoic acid <=> 3-(2,3-Dihydroxyphenyl)propanoate. 3-(3-Hydroxyphenyl)propanoic acid + Oxygen + NADH + H+ <=> 3-(2,3-Dihydroxyphenyl)propanoate + H2O + NAD+ (R06786, EC 1.14.13.127). Catalysed by 3-(3-hydroxy-phenyl)propionate hydroxylase: LVC68_06375.
  5-Hydroxyindoleacetaldehyde <=> 5-Hydroxyindoleacetate. 5-Hydroxyindoleacetaldehyde + NAD+ + H2O <=> 5-Hydroxyindoleacetate + H+ + NADH (R04903, EC 1.2.1.3). Catalysed by aldehyde dehydrogenase (NAD+): LVC68_07075.
  L-Selenocystathionine <=> Selenohomocysteine. L-Selenocystathionine + H2O <=> Selenohomocysteine + Ammonia + Pyruvate (R04941, EC 4.4.1.13). Catalysed by cysteine-S-conjugate beta-lyase: LVC68_10200.
  Selenohomocysteine <=> L-Selenomethionine. Selenohomocysteine + 5-Methyltetrahydropteroyltri-L-glutamate <=> L-Selenomethionine + Tetrahydropteroyltri-L-glutamate (R09365, EC 2.1.1.13). Catalysed by 5-methyltetrahydrofolate--homocysteine methyltransferase: LVC68_00315, metH.
  L-Selenomethionine <=> Selenomethionyl-tRNA(Met). ATP + L-Selenomethionine + tRNA(Met) <=> AMP + Diphosphate + Selenomethionyl-tRNA(Met) (R04773, EC 6.1.1.10). Catalysed by methionyl-tRNA synthetase: metG (LVC68_03835).
  Guanosine 3'-phosphate <=> Guanosine. Guanosine 3'-phosphate + H2O <=> Guanosine + Orthophosphate (R02148, EC 3.1.3.6). Catalysed by 5'/3'-nucleotidase: surE.
  trans-3-Chloroacrylic acid <=> trans-3-Chloroallyl aldehyde. trans-3-Chloroallyl aldehyde + H2O <=> trans-3-Chloroacrylic acid + 2 H+ (R05237, EC 1.2.1.3). Catalysed by aldehyde dehydrogenase (NAD+): LVC68_07075.
  trans-3-Chloroallyl aldehyde <=> trans-3-Chloro-2-propene-1-ol. trans-3-Chloro-2-propene-1-ol + NAD+ <=> trans-3-Chloroallyl aldehyde + NADH + H+ (R05233, EC 1.1.1.1). Catalysed by S-(hydroxymethyl)glutathione dehydrogenase / alcohol dehydrogenase: LVC68_06245; alcohol dehydrogenase, propanol-preferring: LVC68_08075.
  cis-3-Chloroacrylic acid <=> cis-3-Chloroallyl aldehyde. cis-3-Chloroallyl aldehyde + H2O <=> cis-3-Chloroacrylic acid + 2 H+ (R05238, EC 1.2.1.3). Catalysed by aldehyde dehydrogenase (NAD+): LVC68_07075.
  cis-3-Chloroallyl aldehyde <=> cis-3-Chloro-2-propene-1-ol. cis-3-Chloro-2-propene-1-ol + NAD+ <=> cis-3-Chloroallyl aldehyde + NADH + H+ (R05234, EC 1.1.1.1). Catalysed by S-(hydroxymethyl)glutathione dehydrogenase / alcohol dehydrogenase: LVC68_06245; alcohol dehydrogenase, propanol-preferring: LVC68_08075.
  Chloroacetic acid <=> Chloroacetaldehyde. Chloroacetaldehyde + NAD+ + H2O <=> Chloroacetic acid + NADH + H+ (R05286, EC 1.2.1.3). Catalysed by aldehyde dehydrogenase (NAD+): LVC68_07075.
  Adipyl-CoA <=> 5-Carboxy-2-pentenoyl-CoA. Adipyl-CoA + FAD <=> 5-Carboxy-2-pentenoyl-CoA + FADH2 (R06943, EC 1.3.99.-). Catalysed by acyl-CoA dehydrogenase: LVC68_00575.
  cis-2-Chloro-4-carboxymethylenebut-2-en-1,4-olide <=> 2-Chloromaleylacetate. cis-2-Chloro-4-carboxymethylenebut-2-en-1,4-olide + H2O <=> 2-Chloromaleylacetate (R05511, EC 3.1.1.45). Catalysed by carboxymethylenebutenolidase: LVC68_01180, LVC68_05655.
  4-Chlorocatechol <=> 5-Chloro-2-hydroxymuconic semialdehyde. 4-Chlorocatechol + Oxygen <=> 5-Chloro-2-hydroxymuconic semialdehyde (R05406, EC 1.13.11.2). Catalysed by catechol 2,3-dioxygenase: LVC68_00985.
  (R,R)-Tartaric acid <=> 2-Hydroxy-3-oxosuccinate. (R,R)-Tartaric acid + NAD+ <=> 2-Hydroxy-3-oxosuccinate + NADH + H+ (R06180, EC 1.1.1.93). Catalysed by tartrate dehydrogenase/decarboxylase / D-malate dehydrogenase: LVC68_06105.
  1-(1-Alkenyl)-sn-glycero-3-phosphoethanolamine <=> O-1-Alk-1-enyl-2-acyl-sn-glycero-3-phosphoethanolamine. O-1-Alk-1-enyl-2-acyl-sn-glycero-3-phosphoethanolamine + H2O <=> 1-(1-Alkenyl)-sn-glycero-3-phosphoethanolamine + Carboxylate (R07379, EC 3.1.1.4). Catalysed by phospholipase A1/A2: LVC68_15255.
  4-Fluoromuconolactone <=> 2-Maleylacetate. 4-Fluoromuconolactone + H2O <=> 2-Maleylacetate + Hydrofluoric acid (R08121, EC 3.1.1.45). Catalysed by carboxymethylenebutenolidase: LVC68_01180, LVC68_05655.
  (S)-2-Aminobutanoate <=> 2-Oxobutanoate. (S)-2-Aminobutanoate + 2-Oxoglutarate <=> 2-Oxobutanoate + L-Glutamate (R10991, EC 2.6.1.42). Catalysed by branched-chain amino acid aminotransferase: LVC68_00855.
  (S)-2-Aminobutanoate <=> gamma-L-Glutamyl-L-2-aminobutyrate. ATP + L-Glutamate + (S)-2-Aminobutanoate <=> ADP + Orthophosphate + gamma-L-Glutamyl-L-2-aminobutyrate (R10993, EC 6.3.2.2). Catalysed by glutamate---cysteine ligase: gshA.
  gamma-L-Glutamyl-L-2-aminobutyrate <=> Ophthalmate. ATP + gamma-L-Glutamyl-L-2-aminobutyrate + Glycine <=> ADP + Orthophosphate + Ophthalmate (R10994, EC 6.3.2.3). Catalysed by glutathione synthase: gshB.
  H. pylori KDO2-lipid IVA <=> Stearoyl-KDO2-lipid IVA. Octadecanoyl-[acyl-carrier protein] + H. pylori KDO2-lipid IVA <=> Stearoyl-KDO2-lipid IVA + Acyl-carrier protein (R12193, EC 2.3.1.-). Catalysed by Kdo2-lipid IVA lauroyltransferase/acyltransferase: LVC68_13630, LVC68_13635, LVC68_14405.
  Acyl-[acyl-carrier protein] <=> Acyl phosphate. Acyl-[acyl-carrier protein] + Orthophosphate <=> Acyl phosphate + Acyl-carrier protein (R12240, EC 2.3.1.274). Catalysed by phosphate acyltransferase: plsX (LVC68_11860).
  Acyl-[acyl-carrier protein] + Malonyl-[acyl-carrier protein] <=> 3-Oxoacyl-[acyl-carrier protein] + CO2 + Acyl-carrier protein (R02768, EC 2.3.1.179, 2.3.1.41). Catalysed by 3-oxoacyl-[acyl-carrier-protein] synthase I: LVC68_00400, fabB; 3-oxoacyl-[acyl-carrier-protein] synthase II: fabF.

Other genes on the map:
  LVC68_05705: cbb3-type cytochrome c oxidase subunit I [K00404; EC 7.1.1.9]
  ccoN (LVC68_06070): cytochrome-c oxidase, cbb3-type subunit I [K00404; EC 7.1.1.9]
  LVC68_05700: cbb3-type cytochrome c oxidase subunit II [K00405]
  ccoO (LVC68_06075): cytochrome-c oxidase, cbb3-type subunit II [K00405]
  ccoP (LVC68_06085): cytochrome-c oxidase, cbb3-type subunit III [K00406]
  LVC68_06080: cbb3-type cytochrome c oxidase subunit 3 [K00407]
  petA (LVC68_13255): ubiquinol-cytochrome c reductase iron-sulfur subunit [K00411; EC 7.1.1.8]
  LVC68_13250: cytochrome bc complex cytochrome b subunit [K00412]
  LVC68_13245: cytochrome c1 [K00413]
  atpB (LVC68_01375): F0F1 ATP synthase subunit A [K02108]
  LVC68_01385: F0F1 ATP synthase subunit B [K02109]
  atpE (LVC68_01380): F0F1 ATP synthase subunit C [K02110]
  atpA (LVC68_01395): F0F1 ATP synthase subunit alpha [K02111; EC 7.1.2.2, 7.2.2.1]
  atpD (LVC68_01405): F0F1 ATP synthase subunit beta [K02112; EC 7.1.2.2, 7.2.2.1]
  LVC68_01390: F0F1 ATP synthase subunit delta [K02113]
  LVC68_01410: F0F1 ATP synthase subunit epsilon [K02114]
  atpG (LVC68_01400): F0F1 ATP synthase subunit gamma [K02115]
  LVC68_03510: cytochrome c oxidase assembly protein [K02258]
  ctaD (LVC68_03500): cytochrome c oxidase subunit I [K02274; EC 7.1.1.9]
  LVC68_05485: cbb3-type cytochrome c oxidase subunit I [K02274; EC 7.1.1.9]
  LVC68_05510: cbb3-type cytochrome c oxidase subunit I [K02274; EC 7.1.1.9]
  coxB (LVC68_03495): cytochrome c oxidase subunit II [K02275; EC 7.1.1.9]
  LVC68_05515: cytochrome C oxidase subunit II [K02275; EC 7.1.1.9]
  LVC68_03520: cytochrome c oxidase subunit 3 [K02276; EC 7.1.1.9]
  cyoC (LVC68_09800): cytochrome o ubiquinol oxidase subunit III [K02299]
  cyoD (LVC68_09805): cytochrome o ubiquinol oxidase subunit IV [K02300]
  LVC68_09705: 2Fe-2S iron-sulfur cluster binding domain-containing protein [K02639]
  LVC68_00870: O-antigen ligase family protein [K02847; EC 2.4.99.26]
  LVC68_03020: penicillin-binding protein 2 [K03587; EC 3.4.16.4]
  mtgA (LVC68_03145): monofunctional biosynthetic peptidoglycan transglycosylase [K03814; EC 2.4.99.28]
  LVC68_13570: penicillin-binding protein 1A [K05366; EC 2.4.99.28, 3.4.16.4]
  pbpC (LVC68_11970): penicillin-binding protein 1C [K05367; EC 2.4.99.28]
  mrdA (LVC68_01100): penicillin-binding protein 2 [K05515; EC 3.4.16.4]
  LVC68_01230: D-alanyl-D-alanine carboxypeptidase [K07258; EC 3.4.16.4]
  dacB (LVC68_15600): D-alanyl-D-alanine carboxypeptidase/D-alanyl-D-alanine-endopeptidase [K07259; EC 3.4.16.4, 3.4.21.-]
  LVC68_02650: c-type cytochrome [K08738]
  LVC68_12920: c-type cytochrome [K08738]

The pathway described above: Metabolic pathways - Melaminivora jejuensis
KEGG pathway mje01100

Modules complete in this genome:
  Lysine biosynthesis, DAP dehydrogenase pathway, aspartate => lysine (M00526)
  Valine/isoleucine biosynthesis, pyruvate => valine / 2-oxobutanoate => isoleucine (M00019)
  Serine biosynthesis, glycerate-3P => serine (M00020)
  Shikimate pathway, phosphoenolpyruvate + erythrose-4P => chorismate (M00022)
  Tryptophan biosynthesis, chorismate => tryptophan (M00023)
  Phenylalanine biosynthesis, chorismate => phenylpyruvate => phenylalanine (M00024)
  Tyrosine biosynthesis, chorismate => HPP => tyrosine (M00025)
  Tetrahydrofolate biosynthesis, GTP => THF (M00126)
  Histidine biosynthesis, PRPP => histidine (M00026)
  Ornithine biosynthesis, glutamate => ornithine (M00028)
  De novo purine biosynthesis, PRPP + glutamine => IMP (M00048)
  Adenine ribonucleotide biosynthesis, IMP => ADP,ATP (M00049)
  Guanine ribonucleotide biosynthesis, IMP => GDP,GTP (M00050)
  Pyrimidine ribonucleotide biosynthesis, UMP => UDP/UTP,CDP/CTP (M00052)
  Cytochrome c oxidase, cbb3-type (M00156)
  Deoxyribonucleotide biosynthesis, ADP/GDP/CDP/UDP => dATP/dGTP/dCTP/dUTP (M00053)
  Leucine degradation, leucine => acetoacetate + acetyl-CoA (M00036)
  beta-Oxidation, acyl-CoA synthesis (M00086)
  CMP-KDO biosynthesis, ribulose-5P => CMP-KDO (M00063)
  NADH:quinone oxidoreductase, prokaryotes (M00144)
  Succinate dehydrogenase, prokaryotes (M00149)
  Citrate cycle, first carbon oxidation, oxaloacetate => 2-oxoglutarate (M00010)
  Citrate cycle, second carbon oxidation, 2-oxoglutarate => oxaloacetate (M00011)
  Glyoxylate cycle (M00012)
  Glycolysis, core module involving three-carbon compounds (M00002)
  Gluconeogenesis, oxaloacetate => fructose-6P (M00003)
  PRPP biosynthesis, ribose-5P => PRPP (M00005)
  Glutathione biosynthesis, glutamate => glutathione (M00118)
  Pentose phosphate pathway, non-oxidative phase, fructose-6P => ribose-5P (M00007)
  Citrate cycle (TCA cycle, Krebs cycle) (M00009)
  Proline biosynthesis, glutamate => proline (M00015)
  Threonine biosynthesis, aspartate => homoserine => threonine (M00018)
  Coenzyme A biosynthesis, pantothenate => CoA (M00120)
  Heme biosynthesis, plants and bacteria, glutamate => heme (M00121)
  Cobalamin biosynthesis, cobyrinate a,c-diamide => cobalamin (M00122)
  Cytochrome bc1 complex respiratory unit (M00151)
  Cytochrome c oxidase, prokaryotes (M00155)
  Benzene degradation, benzene => catechol (M00548)
  Glycine cleavage system (M00621)
  Cytochrome o ubiquinol oxidase (M00417)
  Sulfur oxidation, SOX system, thiosulfate => sulfate (M00595)
  Isoleucine biosynthesis, threonine => 2-oxobutanoate => isoleucine (M00570)
  Catechol meta-cleavage, catechol => acetyl-CoA / 4-methylcatechol => propanoyl-CoA (M00569)
  F-type ATPase, prokaryotes and chloroplasts (M00157)
  Phosphate acetyltransferase-acetate kinase pathway, acetyl-CoA => acetate (M00579)
  Leucine biosynthesis, 2-oxoisovalerate => 2-oxoisocaproate (M00432)
  Fatty acid biosynthesis, initiation (M00082)
  Fatty acid biosynthesis, elongation (M00083)
  CAM (Crassulacean acid metabolism), dark (M00168)
  Pyruvate oxidation, pyruvate => acetyl-CoA (M00307)
  beta-Oxidation (M00087)
  Phosphatidylethanolamine (PE) biosynthesis, PA => PS => PE (M00093)
  Arginine biosynthesis, ornithine => arginine (M00844)
  dTDP-L-Rha biosynthesis, Glc-1P => dTDP-L-Rha (M00793)
  Lipoic acid biosynthesis, plants and bacteria, octanoyl-ACP => dihydrolipoyl-E2/H (M00881)
  Molybdenum cofactor biosynthesis, GTP => molybdenum cofactor (M00880)
  Pyrimidine deoxyribonucleotide biosynthesis, UDP => dTTP (M00938)
  Proline degradation, proline => glutamate (M00970)
  Guanine ribonucleotide degradation, GMP => Urate (M00959)
  UDP-GlcNAc biosynthesis, prokaryotes, Fru-6P => UDP-GlcNAc (M00909)
  Adenine ribonucleotide degradation, AMP => Urate (M00958)
  UDP-MurNAc biosynthesis, Fru-6P => UDP-MurNAc (M00995)
  UDP-MurNAc biosynthesis, anhMurNAc => UDP-MurNAc (M00996)
  Sulfide oxidation, sulfide => sulfur (M00985)
  Methylcitrate cycle (M00982)

Related pathways:
  Glycolysis / Gluconeogenesis; Citrate cycle (TCA cycle); Pentose phosphate pathway; Pentose and glucuronate interconversions; Fructose and mannose metabolism; Galactose metabolism; Fatty acid biosynthesis; Fatty acid degradation; Ubiquinone and other terpenoid-quinone biosynthesis; Oxidative phosphorylation; Arginine biosynthesis; Purine metabolism; Pyrimidine metabolism; Alanine, aspartate and glutamate metabolism; Glycine, serine and threonine metabolism; Monobactam biosynthesis; Cysteine and methionine metabolism; Valine, leucine and isoleucine degradation; Valine, leucine and isoleucine biosynthesis; Lysine biosynthesis; Lysine degradation; Arginine and proline metabolism; Carbapenem biosynthesis; Histidine metabolism; Tyrosine metabolism; Phenylalanine metabolism; Chlorocyclohexane and chlorobenzene degradation; Benzoate degradation; Fluorobenzoate degradation; Tryptophan metabolism; Phenylalanine, tyrosine and tryptophan biosynthesis; Novobiocin biosynthesis; beta-Alanine metabolism; Taurine and hypotaurine metabolism; Selenocompound metabolism; Cyanoamino acid metabolism; D-Amino acid metabolism; Glutathione metabolism; Starch and sucrose metabolism; Amino sugar and nucleotide sugar metabolism; Streptomycin biosynthesis; Polyketide sugar unit biosynthesis; Acarbose and validamycin biosynthesis; Lipopolysaccharide biosynthesis; O-Antigen nucleotide sugar biosynthesis; Peptidoglycan biosynthesis; Teichoic acid biosynthesis; Glycerolipid metabolism; Inositol phosphate metabolism; Glycerophospholipid metabolism; Ether lipid metabolism; alpha-Linolenic acid metabolism; Pyruvate metabolism; Dioxin degradation; Xylene degradation; Toluene degradation; Chloroalkane and chloroalkene degradation; Naphthalene degradation; Aminobenzoate degradation; Glyoxylate and dicarboxylate metabolism; Nitrotoluene degradation; Propanoate metabolism; Styrene degradation; Butanoate metabolism; C5-Branched dibasic acid metabolism; One carbon pool by folate; Methane metabolism; Carbon fixation by Calvin cycle; Other carbon fixation pathways; Thiamine metabolism; Riboflavin metabolism; Vitamin B6 metabolism; Nicotinate and nicotinamide metabolism; Pantothenate and CoA biosynthesis; Biotin metabolism; Lipoic acid metabolism; Folate biosynthesis; Porphyrin metabolism; Terpenoid backbone biosynthesis; Carotenoid biosynthesis; Pinene, camphor and geraniol degradation; Nitrogen metabolism; Sulfur metabolism; Caprolactam degradation; Biosynthesis of various plant secondary metabolites; Biosynthesis of unsaturated fatty acids; Biosynthesis of vancomycin group antibiotics
